One subsystem of v4.1.2 (Halion1/dFBA-Y.lipo), a genome-scale metabolic model of Yarrowia lipolytica: 3 reactions and 3 genes.

1. aspartate kinase, EC 2.7.2.4
   ATP + L-aspartate -> 4-phospho-L-aspartate + ADP  (cytoplasm)
   Genes: YALI0D11704g
   Evidence: PMID 9315655
   Note: Reaction included due to orthology and bidirectional BLAST with S. cerevisiae gene, added by getModelFromHomology

2. aspartate-semialdehyde dehydrogenase, EC 1.2.1.11
   4-phospho-L-aspartate + H+ + NADPH -> L-aspartate 4-semialdehyde + NADP(+) + phosphate  (cytoplasm)
   Genes: YALI0D13596g
   Evidence: PMID 2570346
   Note: Reaction included due to orthology and bidirectional BLAST with S. cerevisiae gene, added by getModelFromHomology

3. sulfate adenylyltransferase, EC 2.7.7.4
   ATP + H+ + sulphate -> 5'-adenylyl sulfate + diphosphate  (cytoplasm)
   Genes: YALI0B08184g
   Evidence: PMID 197388
   Note: Reaction included due to orthology and bidirectional BLAST with S. cerevisiae gene, added by getModelFromHomology

Genes: YALI0D11704g, YALI0D13596g, YALI0B08184g

Subsystem: Monobactam biosynthesis